Cardiolipin Biosynthesis CL(18:1(9Z)/18:4(6Z,9Z,12Z,15Z)/16:1(9Z)/20:4(5Z,8Z,11Z,14Z)) (SMP0653420)

Organism: Rattus norvegicus
Category: Metabolite Pathway / Metabolic
Propagated by homology from S

Summary
Cardiolipin (CL) is an important component of the inner mitochondrial membrane where it constitutes about 20% of the total lipid composition. It is essential for the optimal function of numerous enzymes that are involved in mitochondrial energy metabolism (Wikipedia). Cardiolipin biosynthesis occurs mainly in the mitochondria, but there also exists an alternative synthesis route for CDP-diacylglycerol that takes place in the endoplasmic reticulum. This second route may supplement this pathway. All membrane-localized enzymes are coloured dark green in the image. First, dihydroxyacetone phosphate (or glycerone phosphate) from glycolysis is used by the cytosolic enzyme glycerol-3-phosphate dehydrogenase [NAD(+)] to synthesize sn-glycerol 3-phosphate. Second, the mitochondrial outer membrane enzyme glycerol-3-phosphate acyltransferase esterifies an acyl-group to the sn-1 position of sn-glycerol 3-phosphate to form 1-acyl-sn-glycerol 3-phosphate (lysophosphatidic acid or LPA). Third, the enzyme 1-acyl-sn-glycerol-3-phosphate acyltransferase converts LPA into phosphatidic acid (PA or 1,2-diacyl-sn-glycerol 3-phosphate) by esterifying an acyl-group to the sn-2 position of the glycerol backbone. PA is then transferred to the inner mitochondrial membrane to continue cardiolipin synthesis. Fourth, magnesium-dependent phosphatidate cytidylyltransferase catalyzes the conversion of PA into CDP-diacylglycerol. Fifth, CDP-diacylglycerol--glycerol-3-phosphate 3-phosphatidyltransferase synthesizes phosphatidylglycerophosphate (PGP). Sixth, phosphatidylglycerophosphatase and protein-tyrosine phosphatase dephosphorylates PGP to form phosphatidylglycerol (PG). Last, cardiolipin synthase catalyzes the synthesis of cardiolipin by transferring a phosphatidyl group from a second CDP-diacylglycerol to PG. It requires a divalent metal cation cofactor.

References
PMID 15057822, PMID 22673903, PMID 15489334, PMID 15632090